One subsystem of Gut microbiome atlas model msp_0963c, a genome-scale metabolic model of Campylobacter hominis (metagenomic species pangenome msp_0963c): 7 reactions.
The model file names no subsystems; reactions are grouped by the subsystem or pathway that their identifiers have in BiGG, VMH, KEGG or MetaCyc, so a group may be only a fragment of its pathway.

1. ATP:pyridoxal 5'-phosphotransferase, EC 2.7.1.35
   ATP + Pyridoxal -> ADP + Pyridoxal phosphate  (cytosol)

2. 4-phospho-D-erythronate:NAD+ 2-oxidoreductase, EC 1.1.1.290
   NAD + 4-Phosphoerythronate <-> NADH + H+ + 2-Oxo-3-hydroxy-4-phosphobutanoate  (cytosol)

3. O-Phospho-4-hydroxy-L-threonine:2-oxoglutarate aminotransferase, EC 2.6.1.52
   2-Oxoglutarate + 4-(Phosphonooxy)-threonine <-> L-Glutamate + 2-Oxo-3-hydroxy-4-phosphobutanoate  (cytosol)

4. O-Phospho-4-hydroxy-L-threonine phospho-lyase (adding water), EC 4.2.3.1
   H2O + 4-(Phosphonooxy)-threonine -> Phosphate + H+ + 4-Hydroxy-L-threonine  (cytosol)

5. NAD-dependent threonine 4-phosphate dehydrogenase, EC 1.1.1.262
   NAD + 4-(Phosphonooxy)-threonine <-> NADH + H+ + 2-Amino-3-oxo-4-phosphonooxybutyrate  (cytosol)

6. rxn05116
   H+ + 2-Amino-3-oxo-4-phosphonooxybutyrate -> CO2 + 3-Amino-2-oxopropyl phosphate  (cytosol)

7. pyridoxine 5'-phosphate synthase, EC 2.6.99.2
   1-deoxy-D-xylulose5-phosphate + 3-Amino-2-oxopropyl phosphate -> 2 H2O + Phosphate + 2 H+ + Pyridoxine phosphate  (cytosol)

Subsystem: Vitamin B6 metabolism